Cardiolipin Biosynthesis CL(22:6(4Z,7Z,10Z,13Z,16Z,19Z)/16:0/22:6(4Z,7Z,10Z,13Z,16Z,19Z)/22:5(4Z,7Z,10Z,13Z,16Z)) (SMP0095633, PW096654)

Organism: Rattus norvegicus
Category: Metabolic

Description:
Cardiolipin (CL) is an important component of the inner mitochondrial membrane where it constitutes about 20% of the total lipid composition. It is essential for the optimal function of numerous enzymes that are involved in mitochondrial energy metabolism (Wikipedia). Cardiolipin biosynthesis occurs mainly in the mitochondria, but there also exists an alternative synthesis route for CDP-diacylglycerol that takes place in the endoplasmic reticulum. This second route may supplement this pathway. All membrane-localized enzymes are coloured dark green in the image. First, dihydroxyacetone phosphate (or glycerone phosphate) from glycolysis is used by the cytosolic enzyme glycerol-3-phosphate dehydrogenase [NAD(+)] to synthesize sn-glycerol 3-phosphate. Second, the mitochondrial outer membrane enzyme glycerol-3-phosphate acyltransferase esterifies an acyl-group to the sn-1 position of sn-glycerol 3-phosphate to form 1-acyl-sn-glycerol 3-phosphate (lysophosphatidic acid or LPA). Third, the enzyme 1-acyl-sn-glycerol-3-phosphate acyltransferase converts LPA into phosphatidic acid (PA or 1,2-diacyl-sn-glycerol 3-phosphate) by esterifying an acyl-group to the sn-2 position of the glycerol backbone. PA is then transferred to the inner mitochondrial membrane to continue cardiolipin synthesis. Fourth, magnesium-dependent phosphatidate cytidylyltransferase catalyzes the conversion of PA into CDP-diacylglycerol. Fifth, CDP-diacylglycerol--glycerol-3-phosphate 3-phosphatidyltransferase synthesizes phosphatidylglycerophosphate (PGP). Sixth, phosphatidylglycerophosphatase and protein-tyrosine phosphatase dephosphorylates PGP to form phosphatidylglycerol (PG). Last, cardiolipin synthase catalyzes the synthesis of cardiolipin by transferring a phosphatidyl group from a second CDP-diacylglycerol to PG. It requires a divalent metal cation cofactor.

Reactions and transport:
1. NADH + Dihydroxyacetone phosphate + Hydrogen Ion => NAD + Glycerol 3-phosphate; catalyst: Glycerol-3-phosphate dehydrogenase [NAD(+)], cytoplasmic (Gpd1l)
2. Docosahexaenoyl-CoA + Glycerol 3-phosphate => Coenzyme A + LPA(22:6(4Z,7Z,10Z,13Z,16Z,19Z)/0:0); catalyst: Glycerol-3-phosphate acyltransferase 2, mitochondrial (Gpat2)
3. Palmityl-CoA + LPA(22:6(4Z,7Z,10Z,13Z,16Z,19Z)/0:0) => Coenzyme A + PA(22:6(4Z,7Z,10Z,13Z,16Z,19Z)/16:0); catalyst: 1-acylglycerol-3-phosphate O-acyltransferase 1
4. Transport: PA(22:6(4Z,7Z,10Z,13Z,16Z,19Z)/16:0) [Mitochondrial Outer Membrane] => PA(22:6(4Z,7Z,10Z,13Z,16Z,19Z)/16:0) [Mitochondrial Inner Membrane]
5. Cytidine triphosphate + PA(22:6(4Z,7Z,10Z,13Z,16Z,19Z)/16:0) => Pyrophosphate + CDP-DG(22:6(4Z,7Z,10Z,13Z,16Z,19Z)/16:0); catalyst: Phosphatidate cytidylyltransferase (Cds2); EC 2.7.7.41
6. CDP-DG(22:6(4Z,7Z,10Z,13Z,16Z,19Z)/16:0) + Glycerol 3-phosphate => Cytidine monophosphate + PGP(22:6(4Z,7Z,10Z,13Z,16Z,19Z)/16:0); catalyst: CDP-diacylglycerol--glycerol-3-phosphate 3-phosphatidyltransferase (Pgs1); EC 2.7.8.5
7. Water + PGP(22:6(4Z,7Z,10Z,13Z,16Z,19Z)/16:0) => Phosphate + PG(22:6(4Z,7Z,10Z,13Z,16Z,19Z)/16:0); catalyst: Phosphatidylglycerophosphatase and protein-tyrosine phosphatase 1 (Ptpmt1)
8. CDP-DG(22:6(4Z,7Z,10Z,13Z,16Z,19Z)/22:5(4Z,7Z,10Z,13Z,16Z)) + PG(22:6(4Z,7Z,10Z,13Z,16Z,19Z)/16:0) => Cytidine monophosphate + CL(22:6(4Z,7Z,10Z,13Z,16Z,19Z)/16:0/22:6(4Z,7Z,10Z,13Z,16Z,19Z)/22:5(4Z,7Z,10Z,13Z,16Z)); catalyst: Cardiolipin synthase (CMP-forming) (Crls1)

Linked pathways:
Glycolysis via Dihydroxyacetone phosphate

Proteins:
Phosphatidate cytidylyltransferase (Cds2, G3V8W2); Phosphatidylglycerophosphatase and protein-tyrosine phosphatase 1 (Ptpmt1, G3V7B6); CDP-diacylglycerol--glycerol-3-phosphate 3-phosphatidyltransferase (Pgs1, D4A5W8); Cardiolipin synthase (CMP-forming) (Crls1, Q5U2V5); Glycerol-3-phosphate dehydrogenase [NAD(+)] (Gpd1l, D3ZAP9); Glycerol-3-phosphate acyltransferase 2, mitochondrial (Gpat2, D3ZI76); 1-acylglycerol-3-phosphate O-acyltransferase 1

Metabolites:
CDP-DG(22:6(4Z,7Z,10Z,13Z,16Z,19Z)/16:0); CDP-DG(22:6(4Z,7Z,10Z,13Z,16Z,19Z)/22:5(4Z,7Z,10Z,13Z,16Z)); CL(22:6(4Z,7Z,10Z,13Z,16Z,19Z)/16:0/22:6(4Z,7Z,10Z,13Z,16Z,19Z)/22:5(4Z,7Z,10Z,13Z,16Z)); Coenzyme A; Cytidine monophosphate; Cytidine triphosphate; Dihydroxyacetone phosphate; Docosahexaenoyl-CoA; Glycerol 3-phosphate; Hydrogen Ion; LPA(22:6(4Z,7Z,10Z,13Z,16Z,19Z)/0:0); NAD; NADH; PA(22:6(4Z,7Z,10Z,13Z,16Z,19Z)/16:0); PG(22:6(4Z,7Z,10Z,13Z,16Z,19Z)/16:0); PGP(22:6(4Z,7Z,10Z,13Z,16Z,19Z)/16:0); Palmityl-CoA; Phosphate; Pyrophosphate; Water